target_model_Cluster23_nrps_t1pks_lantipeptide (kaist-sbml/gem): Nitrogen Metabolism
Organism: an organism or community that the file does not name
5 reactions and 10 genes.

reaction | equation | compartment | EC | gene rule | PMID
allantoinase | Allantoin + H2O → Allantoate + H+ | cytoplasm | 3.5.2.5 | XNR_RS26595 or XNR_RS02780 or XNR_RS02405 | -
allantoicase | H2O + Allantoate → (-)-Ureidoglycolate + Urea | cytoplasm | - | XNR_RS21300 | -
nitric oxide dioxygenase | NADH + 2 O2 + 2 Nitric oxide → H+ + 2 Nitrate + NAD+ | cytoplasm | 1.14.12.17 | XNR_RS07725 | -
Nitrate reductase (menaquinol-9) | Nitrate [cytoplasm] + Menaquinol 9 [cytoplasm] + 2 H+ [cytoplasm] → Menaquinone 9 [cytoplasm] + 2 H+ [extracellular] + Nitrite [cytoplasm] + H2O [cytoplasm] | several | - | (XNR_RS02030 and XNR_RS02035 and XNR_RS02040 and XNR_RS02045) or (XNR_RS02030 and XNR_RS02035 and XNR_RS02040 and XNR_RS02045) or (XNR_RS02045 and XNR_RS02040 and XNR_RS02035 and XNR_RS02030) or SCO2473 | -
nitric oxide dioxygenase | 2 O2 + NADPH + 2 Nitric oxide → H+ + NADP+ + 2 Nitrate | cytoplasm | 1.14.12.17 | XNR_RS07725 | -